GSMNTB1_1 (Braden-Griebel/mycogeneexplorer), a genome-scale metabolic model of Mycobacterium tuberculosis H37Rv: subsystems with one or two reactions
The model file names no subsystems; reactions are grouped by the subsystem or pathway that their identifiers have in BiGG, VMH, KEGG or MetaCyc, so a group may be only a fragment of its pathway.

Fatty acid biosynthesis
1. MNXR87026 (TAG)
   0.11 HEXACOSANOYL_COA + 0.22 HEXADECANOYL_COA + 0.11 9_HEXADECENOYL_COA + 0.11 OCTADECANOYL_COA + 0.11 9_OCTADECENOYL_COA + 0.11 EICOSANOYL_COA + 0.11 TETRACOSANOYL_COA + 0.11 NONADECANOYL_COA + 0.11 PENTADECANOYL_COA + 1.16 DAG → 1.1 PI + 1.1 COA + TAGbio  (cytosol)
   Genes: tgs1 or tgs2 or tgs3 or tgs4 or Rv1760 or Rv2285 or Rv0221 or Rv3740c or Rv3087 or Rv3371 or Rv3480c or Rv3233c or Rv1425 or Rv0895 or Rv2484c

Cell Wall/Membrane/Envelope Metabolism
1. Phosphate acyltransferase (PAT)
   0.334 TRE6P + 0.334 MYCOLIPANOIC_ACP + 0.668 MYCOLIPENOYL_ACP + 0.668 MYCOLIPDIENOYL_ACP → 1.67 ACP + POLYACYLTREHALOSE  (cytosol)

Redox Metabolism
1. iNJ661_FCOAH2
   formyl-coa → H + FOR + COA  (cytosol)
   Genes: tesB2
2. iNJ661_CODH3
   FERI + 2 CO → 2 H + 2 CO2 + FERO  (cytosol)
   Genes: Rv0373c and Rv0374c and Rv0375c

Folate Metabolism
1. iNJ661_GLYCL
   NAD + THF + GLY → H + NADH + CO2 + METTHF + NH3  (cytosol)
   Genes: gcvH Closed in the default model.

Other Amino Acid Metabolism
1. iNJ661_GTMLT
   ALA + reduced glutathione → cysteinylglycine + 5-L-glutamyl-L-alanine  (cytosol)
   Genes: ggtA and ggtB

Nitrogen Metabolism
1. R116
   3 NADH + NO2 → 3 NAD + NH3  (cytosol)
   Genes: nirB or nirD

Rv3569c
1. Androst_HsaD
   49DSHA → DOHNAA + (2E,4E)-2-Hydroxyhexa-2,4-dienoate  (cytosol)

Rv3536c and Rv3534c and Rv3535c
1. Androst_HsaEFG
   (2E,4E)-2-Hydroxyhexa-2,4-dienoate → PYR + PROPANOATE  (cytosol)

Rv3561
1. DOHNAA_fadD3
   ATP + COA + DOHNAA → PPi + AMP + 9,17-dioxo-1,2,3,4,10,19-hexanorandrostan-5-oyl_COA  (cytosol)
2. DOHNAA_hydroxy
   H + NADPH + 9,17-dioxo-1,2,3,4,10,19-hexanorandrostan-5-oyl_COA → NADP + 5-hydroxy-3-[(3aS,4S,5R,7aS)-7a-methyl-1,5-dioxo-octahydro-1H-iden-4-yl]propanoyl_COA  (cytosol)

Rv3560c
1. DOHNAA_fadE30
   FAD + 5-hydroxy-3-[(3aS,4S,5R,7aS)-7a-methyl-1,5-dioxo-octahydro-1H-iden-4-yl]propanoyl_COA → FADH2 + (2E)-3-[(3aS,4S,5R,7aS)-5-hydroxy-7a-methyl-1-oxo-octahydro-1H-iden-4-yl]prop-2-enoyl_COA  (cytosol)